Pathway: Sulfur cycle - Bacillus velezensis FZB42
KEGG pathway bay01320
Organism: Bacillus velezensis FZB42 (Prokaryotes > Bacteria > Bacilli > Bacillus)
Derived from the reference map by orthology, which does not show that the pathway is active here.
Class: Pathway map

Sulfur is one of the six most common chemical elements CHNOPS that constitute living organisms. This map shows a biogeochemical cycle of sulfur compounds and how different microorganisms are responsible for chemical transformations under different environments including atmospheric, hydrospheric and lithospheric environments. Details of chemical reactions and responsible enzymes are shown in map00920 for Sulfur metabolism. Here chemical transformations are represented by KEGG modules, including sulfur reduction from elemental sulfur to hydrogen sulfide by sulfur-reducing bacteria and archaea, sulfide oxidation from hydrogen sulfide to elemental sulfur by sulfur-oxidizing phototrophs, sulfur oxidataion from thiosulfate to sulfate by sulfur-oxidizing chemotrophs, dissimilatory sulfate reduction by sulfate-reducing bacteria and archaea, and assimilatory sulfate reduction by both prokaryotes and eukaryotes excluding animals.

## Assimilatory sulfate reduction, sulfate => H2S (module M00176, complete in this genome)
1) Sulfate => Adenylyl sulfate. ATP + Sulfate <=> Diphosphate + Adenylyl sulfate (R00529, EC 2.7.7.4). Catalysed by sulfate adenylyltransferase: sat (RBAM_015420).
2) Adenylyl sulfate => 3'-Phosphoadenylyl sulfate. ATP + Adenylyl sulfate <=> ADP + 3'-Phosphoadenylyl sulfate (R00509, EC 2.7.1.25). Catalysed by adenylylsulfate kinase: cysC (RBAM_015430).
3) 3'-Phosphoadenylyl sulfate => Sulfite. Thioredoxin + 3'-Phosphoadenylyl sulfate <=> Thioredoxin disulfide + Sulfite + Adenosine 3',5'-bisphosphate (R02021, EC 1.8.4.8). Catalysed by phosphoadenosine phosphosulfate reductase: RBAM_015400.
4) Sulfite => Hydrogen sulfide. Hydrogen sulfide + 3 NADP+ + 3 H2O <=> Sulfite + 3 NADPH + 3 H+ (R00858, EC 1.8.1.2). Catalysed by sulfite reductase (NADPH) flavoprotein alpha-component: RBAM_030610; sulfite reductase (NADPH) hemoprotein beta-component: cysI (RBAM_030600).

## Further reactions
- Hydrogen sulfide => L-Cysteine. O-Acetyl-L-serine + Hydrogen sulfide <=> L-Cysteine + Acetate (R00897, EC 2.5.1.47). Catalysed by cysteine synthase: cysK (RBAM_000840), cysK (RBAM_027070).

## Modules complete in this genome
- Cysteine biosynthesis, serine => cysteine (M00021)
- Assimilatory sulfate reduction, sulfate => H2S (M00176)
